Others in Salmonella enterica subsp enterica serovar Typhimurium str U288
Subsystem of AGORA2 Salmonella enterica subsp enterica serovar Typhimurium str U288, a genome-scale metabolic model of Salmonella enterica subsp enterica serovar Typhimurium str U288, version 2.01. It holds 7 reactions and 10 genes.

- L-Carnitinyl-CoA ⇌ crotonobetainyl-CoA + H2O in the cytosol. Carnityl-CoA dehydratse (EC 4.2.1.149), encoded by WP_000004385.1 or STU288_RS00350.
- 2,3-Dihydroxybenzoate + ATP + H+ → (2,3-Dihydroxybenzoyl)adenylate + Diphosphate in the cytosol. 2,3-dihydroxybenzoate adenylate synthase (EC 2.7.7.58), encoded by STU288_RS11615.
- L-Arginyl-Protein + H2O + H+ ⇌ Ammonium + Protein L-citrulline in the cytosol. Protein arginine iminohydrolase, encoded by STU288_RS12005.
- NADP+ + Protein dithiol ⇌ H+ + NADPH + Protein disulfide in the cytosol. NADPH protein-disulfide oxidoreductase, encoded by STU288_RS22040.
- Ubiquinone-8 + Tricarballylate → cis-Aconitate + Ubiquinol-8 in the cytosol. Tricarballylate oxidase, encoded by STU288_RS11140 and STU288_RS11135.
- ATP + Dephospho-CoA + H+ ⇌ Adenine + 2-(5-triphosphoribosyl)-3-dephospho-CoA in the cytosol. triphosphoribosyl-dephospho-CoA synthase, encoded by WP_000706208.1 or STU288_RS09005.
- H2O + Peptide-L-methionine + Oxidized thioredoxin ⇌ Peptide-L-methionine (R)-S-oxide + Reduced thioredoxin in the cytosol. Peptide-methionine thioredoxin-disulfide S-oxidoreductase, encoded by STU288_RS02895.